SRR9219989.asm1 (Gibbons-Lab/2021_microbiome_course_data): Cell Wall/Membrane/Envelope Metabolism
Organism: an organism or community that the file does not name
3 reactions and 3 genes.
The model file names no subsystems; reactions are grouped by the subsystem or pathway that their identifiers have in BiGG, VMH, KEGG or MetaCyc, so a group may be only a fragment of its pathway.

reaction | equation | compartment | EC | gene rule | PMID
MI1PP_1: Myo-inositol 1-phosphatase | H2O + 1D-myo-Inositol 1-phosphate => Myo-Inositol + Phosphate | cytosol | - | k141_237_30 | -
UAGDP_1: UDP-N-acetylglucosamine diphosphorylase | N-Acetyl-D-glucosamine 1-phosphate + UTP + H+ => Diphosphate + UDP-N-acetyl-D-glucosamine | cytosol | - | k141_24_17 | -
UAGCVT_1: UDP-N-acetylglucosamine 1-carboxyvinyltransferase | Phosphoenolpyruvate + UDP-N-acetyl-D-glucosamine => Phosphate + UDP-N-acetyl-3-O-(1-carboxyvinyl)-D-glucosamine | cytosol | - | k141_221_115 | -

Genes: k141_237_30, k141_221_115, k141_24_17